One subsystem of Achromobacter xylosoxidans GCA_001275875.1 (cristalzucsd/Achromobacter_xylosoxidans), a genome-scale metabolic model of Achromobacter xylosoxidans: 27 reactions and 13 genes.
The model file names no subsystems; reactions are grouped by the subsystem or pathway that their identifiers have in BiGG, VMH, KEGG or MetaCyc, so a group may be only a fragment of its pathway.

reaction | equation | compartment | EC | gene rule | PMID
Inosine transport via diffusion (extracellular to periplasm) | Inosine [extracellular] <=> Inosine [periplasm] | several | - | G_KOQ44739__46__1 | -
Coprogen transport via ton system (extracellular) | H+ [periplasm] + Coprogen [extracellular] => H+ [cytoplasm] + Coprogen [periplasm] | several | - | G_KOQ46868__46__1 and G_KOQ37142__46__1 | -
Ferric-dicitrate transport via ton system (extracellular) | H+ [periplasm] + Fe(III)dicitrate [extracellular] => H+ [cytoplasm] + Fe(III)dicitrate [periplasm] | several | - | G_KOQ46868__46__1 | -
Fe-enterobactin transport via ton system (extracellular) | Fe-enterobactin [extracellular] + H+ [periplasm] => H+ [cytoplasm] + Fe-enterobactin [periplasm] | several | - | G_KOQ37121__46__1 and G_KOQ46868__46__1 and G_KOQ37142__46__1 | -
Fatty acid (dodecanoate) transport via facilitated irreversible diffusion (extracellular to periplasm) | Dodecanoate (n-C12:0) [extracellular] => Dodecanoate (n-C12:0) [periplasm] | several | - | G_KOQ41196__46__1 | -
Tetradecanoate transport via facilitated irreversible diffusion (extracellular to periplasm) | Tetradecanoate (n-C14:0) [extracellular] => Tetradecanoate (n-C14:0) [periplasm] | several | - | G_KOQ41196__46__1 | -
Hexadecanoate transport via facilitated irreversible diffusion (extracellular to periplasm) | Hexadecanoate (n-C16:0) [extracellular] => Hexadecanoate (n-C16:0) [periplasm] | several | - | G_KOQ41196__46__1 | -
Octadecanoate transport via facilitated irreversible diffusion (extracellular to periplasm) | Octadecanoate (n-C18:0) [extracellular] => Octadecanoate (n-C18:0) [periplasm] | several | - | G_KOQ41196__46__1 | -
Octadecenoate (n-C18:1) transport via facilitated irreversible diffusion (extracellular to periplasm) | Octadecenoate (n-C18:1) [extracellular] => Octadecenoate (n-C18:1) [periplasm] | several | - | G_KOQ41196__46__1 | -
Tetradecenoate transport via facilitated irreversible diffusion (extracellular to periplasm) | Tetradecenoate (n-C14:1) [extracellular] => Tetradecenoate (n-C14:1) [periplasm] | several | - | G_KOQ41196__46__1 | -
Hexadecenoate transport via facilitated irreversible diffusion (extracellular to periplasm) | Hexadecenoate (n-C16:1) [extracellular] => Hexadecenoate (n-C16:1) [periplasm] | several | - | G_KOQ41196__46__1 | -
Ferric 2,3-dihydroxybenzoylserine transport via ton system (extracellular) | H+ [periplasm] + Ferric 2,3-dihydroxybenzoylserine [extracellular] => H+ [cytoplasm] + Ferric 2,3-dihydroxybenzoylserine [periplasm] | several | - | (G_KOQ45669__46__1 and G_KOQ37142__46__1) or (G_KOQ37142__46__1 and G_KOQ46744__46__1) | -
Chloramphenicol transport via TolC system | H+ [periplasm] + Chloramphenicol [periplasm] => H+ [cytoplasm] + Chloramphenicol [extracellular] | several | - | G_KOQ37760__46__1 and G_KOQ47060__46__1 and G_KOQ37761__46__1 | -
Fusidic acid transport via TolC system | Fusidic acid [periplasm] + H+ [periplasm] => H+ [cytoplasm] + Fusidic acid [extracellular] | several | - | G_KOQ37760__46__1 and G_KOQ47060__46__1 and G_KOQ37761__46__1 | -
Minocycline transport via TolC system | H+ [periplasm] + Minocycline [periplasm] => H+ [cytoplasm] + Minocycline [extracellular] | several | - | G_KOQ37760__46__1 and G_KOQ47060__46__1 and G_KOQ37761__46__1 | -
Doxorubicin transport via TolC system | H+ [periplasm] + Doxorubicin [periplasm] => H+ [cytoplasm] + Doxorubicin [extracellular] | several | - | G_KOQ37760__46__1 and G_KOQ47060__46__1 and G_KOQ37761__46__1 | -
Tetracycline transport via TolC system | H+ [periplasm] + Tetracycline [periplasm] => H+ [cytoplasm] + Tetracycline [extracellular] | several | - | G_KOQ37760__46__1 and G_KOQ47060__46__1 and G_KOQ37761__46__1 | -
Cob(1)alamin transport via ton system (extermal) | H+ [periplasm] + Cob(I)alamin [extracellular] => H+ [cytoplasm] + Cob(I)alamin [periplasm] | several | - | G_KOQ46868__46__1 and G_KOQ37142__46__1 | -
Cobinamide transport via ton system (extermal) | H+ [periplasm] + Cobinamide [extracellular] => H+ [cytoplasm] + Cobinamide [periplasm] | several | - | G_KOQ46868__46__1 and G_KOQ37142__46__1 | -
1-O-methyl-Beta-D-glucuronate via diffusion (extracellular) | 1-O-methyl-Beta-D-glucuronate [extracellular] <=> 1-O-methyl-Beta-D-glucuronate [periplasm] | several | - | - | -
Adenosylcobalimin transport via ton system (extermal) | Adenosylcobalamin [extracellular] + H+ [periplasm] => H+ [cytoplasm] + Adenosylcobalamin [periplasm] | several | - | G_KOQ46868__46__1 and G_KOQ37142__46__1 | -
Glucose transport via diffusion (extracellular to periplasm) | D-Glucose [extracellular] <=> D-Glucose [periplasm] | several | - | - | -
Copper transport out via proton antiport | H+ [extracellular] + Cu+ [cytoplasm] => H+ [cytoplasm] + Cu+ [extracellular] | several | - | G_KOQ47165__46__1 and G_KOQ43030__46__1 and G_KOQ42163__46__1 | -
Rifampin transport via diffusion (extracellular to periplasm) | Rifampin [extracellular] <=> Rifampin [periplasm] | several | - | none (spontaneous) | -
Rifampin transport via TolC system | H+ [periplasm] + Rifampin [periplasm] => H+ [cytoplasm] + Rifampin [extracellular] | several | - | G_KOQ37760__46__1 and G_KOQ47060__46__1 and G_KOQ37761__46__1 | -
Novobiocin transport via TolC system | Novobiocin [periplasm] + H+ [periplasm] => Novobiocin [extracellular] + H+ [cytoplasm] | several | - | G_KOQ37760__46__1 and G_KOQ47060__46__1 and G_KOQ37761__46__1 | -
Novobiocin transport via diffusion (extracellular to periplasm) | Novobiocin [extracellular] <=> Novobiocin [periplasm] | several | - | none (spontaneous) | -

Genes: G_KOQ44739__46__1, G_KOQ46868__46__1, G_KOQ37142__46__1, G_KOQ37121__46__1, G_KOQ41196__46__1, G_KOQ45669__46__1, G_KOQ46744__46__1, G_KOQ37760__46__1, G_KOQ47060__46__1, G_KOQ37761__46__1, G_KOQ47165__46__1, G_KOQ43030__46__1, G_KOQ42163__46__1

Subsystem: Transport, Outer Membrane